A KEGG organism pathway
Organism: Staphylococcus haemolyticus Sh29/312/L2 (Prokaryotes > Bacteria > Bacilli > Staphylococcus)
Genes are placed on KEGG's reference pathway by orthology. The organism may not use every step.

Reactions:
Acetyl-CoA => Acetoacetyl-CoA. 2 Acetyl-CoA <=> CoA + Acetoacetyl-CoA (R00238, EC 2.3.1.9). Catalysed by acetyl-CoA C-acetyltransferase: vraB (ShL2_02212), paaJ (ShL2_00408).
2-Phosphoglycolate => Glycolate. 2-Phosphoglycolate + H2O <=> Glycolate + Orthophosphate (R01334, EC 3.1.3.18). Catalysed by phosphoglycolate phosphatase: ShL2_02227.
Hydrogen peroxide => Oxygen. 2 Hydrogen peroxide <=> Oxygen + 2 H2O (R00009, EC 1.11.1.6). Catalysed by catalase: katE (ShL2_01450).
Glycine => L-Serine. 5,10-Methylenetetrahydrofolate + Glycine + H2O <=> Tetrahydrofolate + L-Serine (R00945, EC 2.1.2.1). Catalysed by glycine hydroxymethyltransferase: glyA (ShL2_00813).
Hydroxypyruvate => D-Glycerate. D-Glycerate + NAD+ <=> Hydroxypyruvate + NADH + H+ (R01388, EC 1.1.1.26). Catalysed by glyoxylate reductase: ShL2_01882.
Glycine => Ammonia. Glycine + Tetrahydrofolate + NAD+ <=> 5,10-Methylenetetrahydrofolate + Ammonia + CO2 + NADH + H+ (R01221, EC 1.4.1.27). Catalysed by glycine cleavage system P protein (glycine dehydrogenase) subunit 1: gcvPA (ShL2_01264); glycine cleavage system P protein (glycine dehydrogenase) subunit 2: gcvPB (ShL2_01265); dihydrolipoyl dehydrogenase: pdhD_4 (ShL2_01727), pdhD_2 (ShL2_00146), pdhD_3 (ShL2_00150), lpdA (ShL2_01281); glycine cleavage system T protein (aminomethyltransferase): gcvT (ShL2_01263); glycine cleavage system H protein: gcvH (ShL2_01907).
Acetyl-CoA + Oxaloacetate <=> Citrate. Citrate + CoA <=> Acetyl-CoA + H2O + Oxaloacetate (R00351, EC 2.3.3.1, 2.3.3.5). Catalysed by citrate synthase: citZ (ShL2_01115).
Citrate <=> cis-Aconitate. Citrate <=> cis-Aconitate + H2O (R01325, EC 4.2.1.3). Catalysed by aconitate hydratase: citB (ShL2_01435).
cis-Aconitate <=> Isocitrate. Isocitrate <=> cis-Aconitate + H2O (R01900, EC 4.2.1.3). Catalysed by aconitate hydratase: citB.
Formate <=> CO2. Formate + NAD+ <=> H+ + CO2 + NADH (R00519, EC 1.17.1.9). Catalysed by formate dehydrogenase major subunit: ShL2_00648.
Glycolaldehyde <=> Glycolate. Glycolaldehyde + NAD+ + H2O <=> Glycolate + NADH + H+ (R01333, EC 1.2.1.21). Catalysed by lactaldehyde dehydrogenase / glycolaldehyde dehydrogenase: gbsA_3 (ShL2_00447).
Glycolate <=> Glyoxylate. Glycolate + NAD+ <=> Glyoxylate + NADH + H+ (R00717, EC 1.1.1.26). Catalysed by glyoxylate reductase: ShL2_01882.
L-Glutamate => L-Glutamine. ATP + L-Glutamate + Ammonia <=> ADP + Orthophosphate + L-Glutamine (R00253, EC 6.3.1.2). Catalysed by glutamine synthetase: glnA (ShL2_01534).
D-Glycerate => 2-Phospho-D-glycerate. D-Glycerate + ATP <=> 2-Phospho-D-glycerate + ADP (R08572, EC 2.7.1.165). Catalysed by glycerate 2-kinase: glxK (ShL2_00530), ShL2_02002.
Acetate => Acetyl-CoA. ATP + Acetate + CoA <=> AMP + Diphosphate + Acetyl-CoA (R00235, EC 6.2.1.1). Catalysed by acetyl-CoA synthetase: acsA (ShL2_01077), acsA2 (ShL2_00342).

This pathway is Glyoxylate and dicarboxylate metabolism - Staphylococcus haemolyticus Sh29/312/L2.
KEGG pathway shh00630
Class: Metabolism > Carbohydrate metabolism

Modules complete in this genome:
Glycine cleavage system (M00621)
